2047.689 (emmamglass/PATHGENN): Fatty acid biosynthesis
Organism: Rothia dentocariosa
25 reactions and 15 genes.
The model file names no subsystems; reactions are grouped by the subsystem or pathway that their identifiers have in BiGG, VMH, KEGG or MetaCyc, so a group may be only a fragment of its pathway.
Gene identifiers with a prefix, such as rdn:HMPREF0733_11907, appear to be sequence matches in KEGG and can belong to other species.

- NADP + R-3-hydroxypalmitoyl-acyl-carrierprotein- + 2 H+ ⇌ NADPH + 3-oxohexadecanoyl-acp in the cytosol. (3R)-3-Hydroxypalmitoyl-[acyl-carrier-protein]:NADP+ oxidoreductase (EC 1.1.1.100, 2.3.1.85, 2.3.1.86), encoded by rdn:HMPREF0733_11907 or pmw:B2K_06630 or brw:GOP56_10450 or rdn:HMPREF0733_11908 or rdn:HMPREF0733_10610.
- Myristoyl-ACP + Malonyl-acyl-carrierprotein- ⇌ CO2 + 3-oxohexadecanoyl-acp + ACP in the cytosol. 3-oxoacyl-[acyl-carrier-protein] synthase (EC 2.3.1.179, 2.3.1.180, 2.3.1.41), encoded by fjo:Fjoh_4313 or rdn:HMPREF0733_11811 or rdn:HMPREF0733_10608.
- Butyryl-ACP + Malonyl-acyl-carrierprotein- ⇌ ACP + CO2 + 3-Oxohexanoyl-[acp] in the cytosol. 3-oxo-hexanoyl-[acyl-carrier protein] synthase (EC 2.3.1.179, 2.3.1.180, 2.3.1.41), encoded by fjo:Fjoh_4313 or rdn:HMPREF0733_11811 or rdn:HMPREF0733_10608.
- D-3-Hydroxyhexanoyl-[acp] + NADP ⇌ 3-Oxohexanoyl-[acp] + NADPH in the cytosol. 3-Hydroxyhexanoyl-[Acyl-Carrier Protein] Reductase (EC 1.1.1.100, 2.3.1.85, 2.3.1.86), encoded by rdn:HMPREF0733_11907 or pmw:B2K_06630 or brw:GOP56_10450 or rdn:HMPREF0733_11908 or rdn:HMPREF0733_10610.
- Octanoyl-ACP + Malonyl-acyl-carrierprotein- ⇌ CO2 + 3-oxodecanoyl-acp + ACP in the cytosol. 3-oxo-decanoyl-[acyl-carrier protein] synthase (EC 2.3.1.179, 2.3.1.180, 2.3.1.41), encoded by fjo:Fjoh_4313 or rdn:HMPREF0733_11811 or rdn:HMPREF0733_10608.
- (R)-3-Hydroxydecanoyl-[acyl-carrier protein] + NADP ⇌ 3-oxodecanoyl-acp + NADPH + H+ in the cytosol. (3R)-3-Hydroxydecanoyl-[acyl-carrier-protein]:NADP+ oxidoreductase (EC 1.1.1.100, 2.3.1.85, 2.3.1.86), encoded by rdn:HMPREF0733_11907 or pmw:B2K_06630 or brw:GOP56_10450 or rdn:HMPREF0733_11908 or rdn:HMPREF0733_10610.
- Dodecanoyl-ACP + Malonyl-acyl-carrierprotein- ⇌ CO2 + 3-oxotetradecanoyl-acp + ACP in the cytosol. Beta-Ketoacyl-Acp Synthetase (EC 2.3.1.179, 2.3.1.180, 2.3.1.41), encoded by fjo:Fjoh_4313 or rdn:HMPREF0733_11811 or rdn:HMPREF0733_10608.
- HMA + NADP ⇌ 3-oxotetradecanoyl-acp + NADPH in the cytosol. 3-Oxo-Meristoyl-[Acyl-Carrier Protein] Reductase (EC 1.1.1.100, 2.3.1.85, 2.3.1.86), encoded by rdn:HMPREF0733_11907 or pmw:B2K_06630 or brw:GOP56_10450 or rdn:HMPREF0733_11908 or rdn:HMPREF0733_10610.
- Hexanoyl-ACP + H+ + Malonyl-acyl-carrierprotein- ⇌ CO2 + 3-oxooctanoyl-acp + ACP in the cytosol. 3-oxo-octanoyl-[acyl-carrier protein] synthase (EC 2.3.1.179, 2.3.1.180, 2.3.1.41), encoded by fjo:Fjoh_4313 or rdn:HMPREF0733_11811 or rdn:HMPREF0733_10608.
- (R)-3-Hydroxyoctanoyl-[acyl-carrier protein] + NADP ⇌ 3-oxooctanoyl-acp + NADPH + H+ in the cytosol. (3R)-3-Hydroxyoctanoyl-[acyl-carrier-protein]:NADP+ oxidoreductase (EC 1.1.1.100, 2.3.1.85, 2.3.1.86), encoded by rdn:HMPREF0733_11907 or pmw:B2K_06630 or brw:GOP56_10450 or rdn:HMPREF0733_11908 or rdn:HMPREF0733_10610.
- Acetyl-ACP + Malonyl-acyl-carrierprotein- ⇌ CO2 + Acetoacetyl-ACP + ACP in the cytosol. Acetoacetyl-[Acyl-Carrier Protein] Synthase (EC 2.3.1.179, 2.3.1.180, 2.3.1.41), encoded by fjo:Fjoh_4313 or rdn:HMPREF0733_11811 or rdn:HMPREF0733_10608.
- (R)-3-Hydroxybutanoyl-[acyl-carrier protein] + NADP ⇌ Acetoacetyl-ACP + NADPH in the cytosol. (3R)-3-Hydroxybutanoyl-[acyl-carrier protein]:NADP+ oxidoreductase (EC 1.1.1.100, 2.3.1.85, 2.3.1.86), encoded by rdn:HMPREF0733_11907 or pmw:B2K_06630 or brw:GOP56_10450 or rdn:HMPREF0733_11908 or rdn:HMPREF0733_10610.
- Decanoyl-ACP + Malonyl-acyl-carrierprotein- ⇌ CO2 + 3-oxododecanoyl-acp + ACP in the cytosol. 3-oxo-dodecanoyl-[acyl-carrier protein] synthase (EC 2.3.1.179, 2.3.1.180, 2.3.1.41), encoded by fjo:Fjoh_4313 or rdn:HMPREF0733_11811 or rdn:HMPREF0733_10608.
- D-3-Hydroxydodecanoyl-[acp] + NADP ⇌ 3-oxododecanoyl-acp + NADPH in the cytosol. 3-Oxo-Dodecanoyl-[Acyl-Carrier Protein] Reductase (EC 1.1.1.100, 2.3.1.85, 2.3.1.86), encoded by rdn:HMPREF0733_11907 or pmw:B2K_06630 or brw:GOP56_10450 or rdn:HMPREF0733_11908 or rdn:HMPREF0733_10610.
- hexadecanoyl-acp + H+ + Malonyl-acyl-carrierprotein- ⇌ 3-Oxostearoyl-[acp] + CO2 + ACP in the cytosol. 3-Oxoacyl-[Acyl-Carrier-Protein] Synthase Homolog (EC 2.3.1.-, 2.3.1.179, 2.3.1.41), encoded by fjo:Fjoh_4313 or rdn:HMPREF0733_11811 or rdn:HMPREF0733_10608.
- H+ + Malonyl-CoA + ACP ⇌ CoA + Malonyl-acyl-carrierprotein- in the cytosol. FabD (EC 2.3.1.39, 2.3.1.85, 2.3.1.86), encoded by rdn:HMPREF0733_11808.
- Palmitate + ATP + CoA → Palmitoyl-CoA + PPi + AMP + H+ in the cytosol. Acyl-Coenzyme A Ligase (EC 6.2.1.3), encoded by rdn:HMPREF0733_11612 or shyd:CJD35_06360 or rdn:HMPREF0733_10618 or rdn:HMPREF0733_11653.
- ATP + Acetyl-CoA + H2CO3 → Malonyl-CoA + ADP + Phosphate + H+ in the cytosol. ACCOACr (EC 6.4.1.2), encoded by rdn:HMPREF0733_11485.
- (R)-3-Hydroxyoctanoyl-[acyl-carrier protein] ⇌ (2E)-Octenoyl-[acp] + H2O in the cytosol. Fatty-Acid Synthase (EC 2.3.1.85, 2.3.1.86, 4.2.1.58), encoded by ote:Oter_4016.
- D-3-Hydroxyhexanoyl-[acp] ⇌ (2E)-Hexenoyl-[acp] + H2O in the cytosol. Fatty-Acid Synthase (EC 2.3.1.85, 2.3.1.86, 4.2.1.58), encoded by ote:Oter_4016.
- (R)-3-Hydroxydecanoyl-[acyl-carrier protein] ⇌ (2E)-Decenoyl-[acp] + H2O + H+ in the cytosol. Fatty-Acid Synthase (EC 2.3.1.85, 2.3.1.86, 4.2.1.58), encoded by ote:Oter_4016.
- (R)-3-Hydroxybutanoyl-[acyl-carrier protein] ⇌ But-2-enoyl-[acyl-carrier protein] + H2O in the cytosol. Crotonoyl-[Acyl-Carrier-Protein] Hydratase (EC 4.2.1.58), encoded by ote:Oter_4016.
- D-3-Hydroxydodecanoyl-[acp] ⇌ (2E)-Dodecenoyl-[acp] + H2O in the cytosol. Fatty-Acid Synthase (EC 2.3.1.85, 2.3.1.86, 4.2.1.58), encoded by ote:Oter_4016.
- HMA ⇌ (2E)-Tetradecenoyl-[acp] + H2O in the cytosol. Fatty-Acid Synthase (EC 2.3.1.85, 2.3.1.86, 4.2.1.59), encoded by ote:Oter_4016.
- 2 H+ + R-3-hydroxypalmitoyl-acyl-carrierprotein- ⇌ (2E)-Hexadecenoyl-[acp] + H2O in the cytosol. Fatty-Acid Synthase (EC 2.3.1.85, 2.3.1.86, 4.2.1.61), encoded by ote:Oter_4016.

Genes: rdn:HMPREF0733_11907, pmw:B2K_06630, brw:GOP56_10450, rdn:HMPREF0733_11908, rdn:HMPREF0733_10610, fjo:Fjoh_4313, rdn:HMPREF0733_11811, rdn:HMPREF0733_10608, rdn:HMPREF0733_11612, shyd:CJD35_06360, rdn:HMPREF0733_10618, rdn:HMPREF0733_11653, rdn:HMPREF0733_11485, ote:Oter_4016, rdn:HMPREF0733_11808